# Carbon fixation pathways in prokaryotes - Duncaniella sp. C9
KEGG pathway duq00720
Organism: Duncaniella sp. C9 (Prokaryotes > Bacteria > Bacteroidota > Duncaniella)
Projected from a reference pathway through KEGG orthologs, so not all of it need apply to this organism.
Only part of this genome's gene assignments is listed here.
Class: Metabolism > Energy metabolism

Carbon fixation is an important pathway for autotrophs living in various environments. Plants and cyanobacteria fix CO2 as organic compounds using solar energy mainly by the reductive pentose phosphate cycle (also called Calvin cycle, Calvin-Benson cycle, or Calvin-Benson-Bassham cycle). There are, at least, five additional carbon fixation pathways known to exist in autotrophic bacteria and archaea, which differ in reducing compounds, energy source, and oxygen sensitivity of enzymes. (i) The reductive citric acid cycle (Arnon-Buchanan cycle) is found in microaerophiles and anaerobes, such as green sulfur bacteria. In one complete turn of this cycle, four molecules of CO2 are fixed by the enzymes that are sensitive to oxygen, resulting in the production of one molecule of oxaloacetate, which is itself an intermediate of the cycle. (ii) The reductive acetyl-CoA pathway (Wood-Ljungdahl pathway) is found in strictly anaerobic bacteria and archaea (Proteobacteria, Planctomycetes, Spirochaetes, and Euryarchaeota), some of which are methane-forming. A bifunctional enzyme, carbon monoxide dehydrogenase/acetyl-CoA synthase, catalyzes the reactions from CO2 to CO and from CO2 to a methyl group, and then to generate acetyl-CoA. (iii) The 3-hydroxypropionate bicycle is found in some green non-sulphur bacteria of the family Chloroflexaceae. In one complete turn of this bicycle, three molecules of bicarbonate are converted into one molecule of pyruvate. In addition, this bicycle provides the secondary benefit of useful intermediates for biosynthesis: acetyl-CoA, glyoxylate, and succinyl-CoA. (iv) The hydroxypropionate-hydroxybutyrate cycle is found in aerobic Crenarchaeota, Acidianus, Metallosphaera, and Sulfolobales. Some of the intermediates and the carboxylation reactions are the same as in the 3-hydroxypropionate bicycle. One complete turn of this cycle generates two molecules of acetyl-CoA, one of which is reutilized in the the cycle and the other is removed for cell material biosynthesis. (v) The dicarboxylate-hydroxybutyrate cycle was named after its intermediates: succinate (a kind of dicarboxylate) and hydroxybutyrate. This cycle has been found only in Ignicoccus hospitals, a strictly anaerobic hyperthermophilic archaea. Recent genome study suggests that this cycle may exist in Desulfurococcales (to which Ignicoccus belongs) and Thermoproteales (a taxon close to the origin of archaea). The first half of the cycle, from acetyl-CoA to succinate-CoA, corresponds to the reductive citric acid cycle and the latter half of the cycle, from succinate-CoA to two molecules of acetyl-CoA, corresponds to the hydroxypropionate-hydroxybutyrate cycle.

Reactions:
* (S)-Methylmalonyl-CoA => (R)-Methylmalonyl-CoA. (R)-Methylmalonyl-CoA <=> (S)-Methylmalonyl-CoA (R02765, EC 5.1.99.1). Catalysed by methylmalonyl-CoA/ethylmalonyl-CoA epimerase: mce (E7745_04830).
* (R)-Methylmalonyl-CoA <=> Succinyl-CoA (R00833, EC 5.4.99.2). Catalysed by methylmalonyl-CoA mutase: mutA (E7745_06465), scpA (E7745_06470).
* Acetyl-CoA => Pyruvate. 2 Reduced ferredoxin + Acetyl-CoA + CO2 + 2 H+ <=> 2 Oxidized ferredoxin + Pyruvate + CoA (R01196, EC 1.2.7.1, 1.2.7.11). Catalysed by 2-oxoglutarate/2-oxoacid ferredoxin oxidoreductase subunit alpha: E7745_02215; pyruvate-ferredoxin/flavodoxin oxidoreductase: nifJ (E7745_02880), nifJ (E7745_11555).
* Acetyl-CoA => Pyruvate. Pyruvate + CoA + Oxidized flavodoxin <=> Acetyl-CoA + CO2 + Reduced flavodoxin (R10866, EC 1.2.8.1). Catalysed by pyruvate-ferredoxin/flavodoxin oxidoreductase: nifJ.
* Succinyl-CoA => 2-Oxoglutarate. 2 Reduced ferredoxin + Succinyl-CoA + CO2 + 2 H+ <=> 2 Oxidized ferredoxin + 2-Oxoglutarate + CoA (R01197, EC 1.2.7.11, 1.2.7.3). Catalysed by 2-oxoglutarate/2-oxoacid ferredoxin oxidoreductase subunit alpha: E7745_02215.
* 10-Formyltetrahydrofolate => 5,10-Methenyltetrahydrofolate. 5,10-Methenyltetrahydrofolate + H2O <=> 10-Formyltetrahydrofolate + H+ (R01655, EC 3.5.4.9). Catalysed by methylenetetrahydrofolate dehydrogenase (NADP+) / methenyltetrahydrofolate cyclohydrolase: folD (E7745_11155).
* 5,10-Methenyltetrahydrofolate => 5,10-Methylenetetrahydrofolate. 5,10-Methylenetetrahydrofolate + NADP+ <=> 5,10-Methenyltetrahydrofolate + NADPH (R01220, EC 1.5.1.5). Catalysed by methylenetetrahydrofolate dehydrogenase (NADP+) / methenyltetrahydrofolate cyclohydrolase: folD.
* 5,10-Methylenetetrahydrofolate => 5-Methyltetrahydrofolate. 5-Methyltetrahydrofolate + NAD+ <=> 5,10-Methylenetetrahydrofolate + NADH + H+ (R07168, EC 1.5.1.54). Catalysed by methylenetetrahydrofolate reductase (NADH): metF (E7745_03060).
* Acetyl-CoA <=> Acetyl phosphate. Acetyl-CoA + Orthophosphate <=> CoA + Acetyl phosphate (R00230, EC 2.3.1.8). Catalysed by phosphate acetyltransferase: pta (E7745_11730).

Modules complete in this genome:
* Phosphate acetyltransferase-acetate kinase pathway, acetyl-CoA => acetate (M00579)
